melibiose degradation in an organism or community that the file does not name
Subsystem of GCA_900106755.1 (dienerlab/2026_strain_course), a genome-scale metabolic model of an organism or community that the file does not name. It holds 31 reactions and 15 genes.

1. Galactosylglycerol galactohydrolase (rxn00819_c0), EC 3.2.1.22
   H2O + Galactosylglycerol -> Glycerol + Galactose  (cytosol)
   Genes: FNNN01000001_1_57 or FNNN01000006_1_125 or FNNN01000008_1_16 or FNNN01000008_1_70 or FNNN01000008_1_82 or FNNN01000009_1_34 or FNNN01000009_1_64 or FNNN01000017_1_53 or FNNN01000017_1_60 or FNNN01000017_1_70 or FNNN01000023_1_42 or FNNN01000027_1_63 or FNNN01000028_1_48 or FNNN01000041_1_21 or FNNN01000051_1_9
   KEGG R01104; MetaNetX MNXR100115

2. 3-O-alpha-D-Galactosyl-1D-myo-inositol galactohydrolase (rxn00890_c0), EC 3.2.1.22
   H2O + Galactinol -> Galactose + L-Inositol  (cytosol)
   Genes: FNNN01000001_1_57 or FNNN01000006_1_125 or FNNN01000008_1_16 or FNNN01000008_1_70 or FNNN01000008_1_82 or FNNN01000009_1_34 or FNNN01000009_1_64 or FNNN01000017_1_53 or FNNN01000017_1_60 or FNNN01000017_1_70 or FNNN01000023_1_42 or FNNN01000027_1_63 or FNNN01000028_1_48 or FNNN01000041_1_21 or FNNN01000051_1_9
   KEGG R01194, R06093; MetaNetX MNXR99984

3. Epimelibiose galactohydrolase (rxn00977_c0), EC 3.2.1.22
   H2O + Epimelibiose -> Galactose + D-Mannose  (cytosol)
   Genes: FNNN01000001_1_57 or FNNN01000006_1_125 or FNNN01000008_1_16 or FNNN01000008_1_70 or FNNN01000008_1_82 or FNNN01000009_1_34 or FNNN01000009_1_64 or FNNN01000017_1_53 or FNNN01000017_1_60 or FNNN01000017_1_70 or FNNN01000023_1_42 or FNNN01000027_1_63 or FNNN01000028_1_48 or FNNN01000041_1_21 or FNNN01000051_1_9
   KEGG R01329, R06142; MetaNetX MNXR97918

4. Melibiitol galactohydrolase (rxn02093_c0), EC 3.2.1.22
   H2O + Melibiitol -> Galactose + Sorbitol  (cytosol)
   Genes: FNNN01000001_1_57 or FNNN01000006_1_125 or FNNN01000008_1_16 or FNNN01000008_1_70 or FNNN01000008_1_82 or FNNN01000009_1_34 or FNNN01000009_1_64 or FNNN01000017_1_53 or FNNN01000017_1_60 or FNNN01000017_1_70 or FNNN01000023_1_42 or FNNN01000027_1_63 or FNNN01000028_1_48 or FNNN01000041_1_21 or FNNN01000051_1_9
   KEGG R02926; MetaNetX MNXR101463

5. D-Galactosyl-D-galactosyl-D-glucosyl-N-acylsphingosine (rxn02492_c0), EC 3.2.1.22
   H2O + D-Galactosyl-D-galactosyl-D-glucosyl-N-acylsphingosine -> Galactose + LacCer  (cytosol)
   Genes: FNNN01000001_1_57 or FNNN01000006_1_125 or FNNN01000008_1_16 or FNNN01000008_1_70 or FNNN01000008_1_82 or FNNN01000009_1_34 or FNNN01000009_1_64 or FNNN01000017_1_53 or FNNN01000017_1_60 or FNNN01000017_1_70 or FNNN01000023_1_42 or FNNN01000027_1_63 or FNNN01000028_1_48 or FNNN01000041_1_21 or FNNN01000051_1_9

6. a-galactosidase (stachyose) (rxn02596_c0), EC 3.2.1.22
   H2O + Stachyose -> Galactose + Melitose  (cytosol)
   Genes: FNNN01000001_1_57 or FNNN01000006_1_125 or FNNN01000008_1_16 or FNNN01000008_1_70 or FNNN01000008_1_82 or FNNN01000009_1_34 or FNNN01000009_1_64 or FNNN01000017_1_53 or FNNN01000017_1_60 or FNNN01000017_1_70 or FNNN01000023_1_42 or FNNN01000027_1_63 or FNNN01000028_1_48 or FNNN01000041_1_21 or FNNN01000051_1_9
   KEGG R03634, R06152; MetaNetX MNXR100010

7. Raffinose galactohydrolase (rxn00818_c0), EC 3.2.1.22
   H2O + Melitose -> Sucrose + Galactose  (cytosol)
   Genes: FNNN01000001_1_57 or FNNN01000006_1_125 or FNNN01000008_1_16 or FNNN01000008_1_70 or FNNN01000008_1_82 or FNNN01000009_1_34 or FNNN01000009_1_64 or FNNN01000017_1_53 or FNNN01000017_1_60 or FNNN01000017_1_70 or FNNN01000023_1_42 or FNNN01000027_1_63 or FNNN01000028_1_48 or FNNN01000041_1_21 or FNNN01000051_1_9
   KEGG R01103, R06070; MetaNetX MNXR103419

8. Raffinose galactohydrolase (rxn15140_c0), EC 3.2.1.22
   H2O + Melitose -> Sucrose + beta D-Galactose  (cytosol)
   Genes: FNNN01000001_1_57 or FNNN01000006_1_125 or FNNN01000008_1_16 or FNNN01000008_1_70 or FNNN01000008_1_82 or FNNN01000009_1_34 or FNNN01000009_1_64 or FNNN01000017_1_53 or FNNN01000017_1_60 or FNNN01000017_1_70 or FNNN01000023_1_42 or FNNN01000027_1_63 or FNNN01000028_1_48 or FNNN01000041_1_21 or FNNN01000051_1_9

9. Raffinose galactohydrolase (rxn15141_c0), EC 3.2.1.22
   H2O + Melitose -> Sucrose + alpha-D-Galactose  (cytosol)
   Genes: FNNN01000001_1_57 or FNNN01000006_1_125 or FNNN01000008_1_16 or FNNN01000008_1_70 or FNNN01000008_1_82 or FNNN01000009_1_34 or FNNN01000009_1_64 or FNNN01000017_1_53 or FNNN01000017_1_60 or FNNN01000017_1_70 or FNNN01000023_1_42 or FNNN01000027_1_63 or FNNN01000028_1_48 or FNNN01000041_1_21 or FNNN01000051_1_9

10. alpha-galactosidase, putative / melibiase, putative / alpha-D-galactoside galactohydrolase, putative (rxn02822_c0), EC 3.2.1.22
   H2O + Digalactosylceramide <-> Cerebroside + Galactose  (cytosol)
   Genes: FNNN01000001_1_57 or FNNN01000006_1_125 or FNNN01000008_1_16 or FNNN01000008_1_70 or FNNN01000008_1_82 or FNNN01000009_1_34 or FNNN01000009_1_64 or FNNN01000017_1_53 or FNNN01000017_1_60 or FNNN01000017_1_70 or FNNN01000023_1_42 or FNNN01000027_1_63 or FNNN01000028_1_48 or FNNN01000041_1_21 or FNNN01000051_1_9

11. alpha-galactosidase, putative / melibiase, putative / alpha-D-galactoside galactohydrolase, putative (rxn06701_c0), EC 3.2.1.22
   H2O + DGDG <-> Galactose + MGDG  (cytosol)
   Genes: FNNN01000001_1_57 or FNNN01000006_1_125 or FNNN01000008_1_16 or FNNN01000008_1_70 or FNNN01000008_1_82 or FNNN01000009_1_34 or FNNN01000009_1_64 or FNNN01000017_1_53 or FNNN01000017_1_60 or FNNN01000017_1_70 or FNNN01000023_1_42 or FNNN01000027_1_63 or FNNN01000028_1_48 or FNNN01000041_1_21 or FNNN01000051_1_9

12. rxn03838 (rxn03838_c0), EC 3.2.1.22
   H2O + Manninotriose -> Galactose + Melibiose  (cytosol)
   Genes: FNNN01000001_1_57 or FNNN01000006_1_125 or FNNN01000008_1_16 or FNNN01000008_1_70 or FNNN01000008_1_82 or FNNN01000009_1_34 or FNNN01000009_1_64 or FNNN01000017_1_53 or FNNN01000017_1_60 or FNNN01000017_1_70 or FNNN01000023_1_42 or FNNN01000027_1_63 or FNNN01000028_1_48 or FNNN01000041_1_21 or FNNN01000051_1_9
   KEGG R05549, R06096; MetaNetX MNXR101747

13. melibiose galactohydrolase (rxn00817_c0), EC 3.2.1.22
   H2O + Melibiose -> D-Glucose + Galactose  (cytosol)
   Genes: FNNN01000001_1_57 or FNNN01000006_1_125 or FNNN01000008_1_16 or FNNN01000008_1_70 or FNNN01000008_1_82 or FNNN01000009_1_34 or FNNN01000009_1_64 or FNNN01000017_1_53 or FNNN01000017_1_60 or FNNN01000017_1_70 or FNNN01000023_1_42 or FNNN01000027_1_63 or FNNN01000028_1_48 or FNNN01000041_1_21 or FNNN01000051_1_9
   KEGG R01101, R06091; MetaNetX MNXR97317

14. alpha-D-galactosidase (rxn15138_c0), EC 3.2.1.22
   H2O + Melibiose -> beta-D-Glucose + alpha-D-Galactose  (cytosol)
   Genes: FNNN01000001_1_57 or FNNN01000006_1_125 or FNNN01000008_1_16 or FNNN01000008_1_70 or FNNN01000008_1_82 or FNNN01000009_1_34 or FNNN01000009_1_64 or FNNN01000017_1_53 or FNNN01000017_1_60 or FNNN01000017_1_70 or FNNN01000023_1_42 or FNNN01000027_1_63 or FNNN01000028_1_48 or FNNN01000041_1_21 or FNNN01000051_1_9

15. melibiose galactohydrolase (rxn15139_c0), EC 3.2.1.22
   H2O + Melibiose -> ALPHA-D-GLUCOSE + alpha-D-Galactose  (cytosol)
   Genes: FNNN01000001_1_57 or FNNN01000006_1_125 or FNNN01000008_1_16 or FNNN01000008_1_70 or FNNN01000008_1_82 or FNNN01000009_1_34 or FNNN01000009_1_64 or FNNN01000017_1_53 or FNNN01000017_1_60 or FNNN01000017_1_70 or FNNN01000023_1_42 or FNNN01000027_1_63 or FNNN01000028_1_48 or FNNN01000041_1_21 or FNNN01000051_1_9

16. Digalactosylceramide galactohydrolase (rxn11587_c0), EC 3.2.1.22
   H2O + Digalactosylceramide -> Galactose + Cerebroside  (cytosol)
   Genes: FNNN01000001_1_57 or FNNN01000006_1_125 or FNNN01000008_1_16 or FNNN01000008_1_70 or FNNN01000008_1_82 or FNNN01000009_1_34 or FNNN01000009_1_64 or FNNN01000017_1_53 or FNNN01000017_1_60 or FNNN01000017_1_70 or FNNN01000023_1_42 or FNNN01000027_1_63 or FNNN01000028_1_48 or FNNN01000041_1_21 or FNNN01000051_1_9

17. Digalactosyl-diacylglycerol galactohydrolase (rxn11609_c0), EC 3.2.1.22
   H2O + DGDG -> Galactose + MGDG  (cytosol)
   Genes: FNNN01000001_1_57 or FNNN01000006_1_125 or FNNN01000008_1_16 or FNNN01000008_1_70 or FNNN01000008_1_82 or FNNN01000009_1_34 or FNNN01000009_1_64 or FNNN01000017_1_53 or FNNN01000017_1_60 or FNNN01000017_1_70 or FNNN01000023_1_42 or FNNN01000027_1_63 or FNNN01000028_1_48 or FNNN01000041_1_21 or FNNN01000051_1_9
   KEGG R04470; MetaNetX MNXR108908

18. Galactosylglycerol galactohydrolase (rxn15142_c0), EC 3.2.1.22
   H2O + Galactosylglycerol -> Glycerol + beta D-Galactose  (cytosol)
   Genes: FNNN01000001_1_57 or FNNN01000006_1_125 or FNNN01000008_1_16 or FNNN01000008_1_70 or FNNN01000008_1_82 or FNNN01000009_1_34 or FNNN01000009_1_64 or FNNN01000017_1_53 or FNNN01000017_1_60 or FNNN01000017_1_70 or FNNN01000023_1_42 or FNNN01000027_1_63 or FNNN01000028_1_48 or FNNN01000041_1_21 or FNNN01000051_1_9

19. Galactosylglycerol galactohydrolase (rxn15143_c0), EC 3.2.1.22
   H2O + Galactosylglycerol -> Glycerol + alpha-D-Galactose  (cytosol)
   Genes: FNNN01000001_1_57 or FNNN01000006_1_125 or FNNN01000008_1_16 or FNNN01000008_1_70 or FNNN01000008_1_82 or FNNN01000009_1_34 or FNNN01000009_1_64 or FNNN01000017_1_53 or FNNN01000017_1_60 or FNNN01000017_1_70 or FNNN01000023_1_42 or FNNN01000027_1_63 or FNNN01000028_1_48 or FNNN01000041_1_21 or FNNN01000051_1_9

20. 1-alpha-D-Galactosyl-myo-inositol galactohydrolase (rxn15152_c0), EC 3.2.1.22
   H2O + Galactinol -> L-Inositol + beta D-Galactose  (cytosol)
   Genes: FNNN01000001_1_57 or FNNN01000006_1_125 or FNNN01000008_1_16 or FNNN01000008_1_70 or FNNN01000008_1_82 or FNNN01000009_1_34 or FNNN01000009_1_64 or FNNN01000017_1_53 or FNNN01000017_1_60 or FNNN01000017_1_70 or FNNN01000023_1_42 or FNNN01000027_1_63 or FNNN01000028_1_48 or FNNN01000041_1_21 or FNNN01000051_1_9

21. 1-alpha-D-Galactosyl-myo-inositol galactohydrolase (rxn15153_c0), EC 3.2.1.22
   H2O + Galactinol -> L-Inositol + alpha-D-Galactose  (cytosol)
   Genes: FNNN01000001_1_57 or FNNN01000006_1_125 or FNNN01000008_1_16 or FNNN01000008_1_70 or FNNN01000008_1_82 or FNNN01000009_1_34 or FNNN01000009_1_64 or FNNN01000017_1_53 or FNNN01000017_1_60 or FNNN01000017_1_70 or FNNN01000023_1_42 or FNNN01000027_1_63 or FNNN01000028_1_48 or FNNN01000041_1_21 or FNNN01000051_1_9

22. Epimelibiose galactohydrolase (rxn15179_c0), EC 3.2.1.22
   H2O + Epimelibiose -> alpha-D-Galactose + ALPHA-D-MANNOSE  (cytosol)
   Genes: FNNN01000001_1_57 or FNNN01000006_1_125 or FNNN01000008_1_16 or FNNN01000008_1_70 or FNNN01000008_1_82 or FNNN01000009_1_34 or FNNN01000009_1_64 or FNNN01000017_1_53 or FNNN01000017_1_60 or FNNN01000017_1_70 or FNNN01000023_1_42 or FNNN01000027_1_63 or FNNN01000028_1_48 or FNNN01000041_1_21 or FNNN01000051_1_9

23. Melibiitol galactohydrolase (rxn15379_c0), EC 3.2.1.22
   H2O + Melibiitol -> Sorbitol + beta D-Galactose  (cytosol)
   Genes: FNNN01000001_1_57 or FNNN01000006_1_125 or FNNN01000008_1_16 or FNNN01000008_1_70 or FNNN01000008_1_82 or FNNN01000009_1_34 or FNNN01000009_1_64 or FNNN01000017_1_53 or FNNN01000017_1_60 or FNNN01000017_1_70 or FNNN01000023_1_42 or FNNN01000027_1_63 or FNNN01000028_1_48 or FNNN01000041_1_21 or FNNN01000051_1_9

24. Melibiitol galactohydrolase (rxn15380_c0), EC 3.2.1.22
   H2O + Melibiitol -> Sorbitol + alpha-D-Galactose  (cytosol)
   Genes: FNNN01000001_1_57 or FNNN01000006_1_125 or FNNN01000008_1_16 or FNNN01000008_1_70 or FNNN01000008_1_82 or FNNN01000009_1_34 or FNNN01000009_1_64 or FNNN01000017_1_53 or FNNN01000017_1_60 or FNNN01000017_1_70 or FNNN01000023_1_42 or FNNN01000027_1_63 or FNNN01000028_1_48 or FNNN01000041_1_21 or FNNN01000051_1_9

25. R03634 (rxn15417_c0), EC 3.2.1.22
   H2O + Stachyose -> Melitose + beta D-Galactose  (cytosol)
   Genes: FNNN01000001_1_57 or FNNN01000006_1_125 or FNNN01000008_1_16 or FNNN01000008_1_70 or FNNN01000008_1_82 or FNNN01000009_1_34 or FNNN01000009_1_64 or FNNN01000017_1_53 or FNNN01000017_1_60 or FNNN01000017_1_70 or FNNN01000023_1_42 or FNNN01000027_1_63 or FNNN01000028_1_48 or FNNN01000041_1_21 or FNNN01000051_1_9

26. R03634 (rxn15418_c0), EC 3.2.1.22
   H2O + Stachyose -> Melitose + alpha-D-Galactose  (cytosol)
   Genes: FNNN01000001_1_57 or FNNN01000006_1_125 or FNNN01000008_1_16 or FNNN01000008_1_70 or FNNN01000008_1_82 or FNNN01000009_1_34 or FNNN01000009_1_64 or FNNN01000017_1_53 or FNNN01000017_1_60 or FNNN01000017_1_70 or FNNN01000023_1_42 or FNNN01000027_1_63 or FNNN01000028_1_48 or FNNN01000041_1_21 or FNNN01000051_1_9

27. Digalactosylceramide galactohydrolase (rxn15444_c0), EC 3.2.1.22
   H2O + Digalactosylceramide -> beta D-Galactose + Cerebroside  (cytosol)
   Genes: FNNN01000001_1_57 or FNNN01000006_1_125 or FNNN01000008_1_16 or FNNN01000008_1_70 or FNNN01000008_1_82 or FNNN01000009_1_34 or FNNN01000009_1_64 or FNNN01000017_1_53 or FNNN01000017_1_60 or FNNN01000017_1_70 or FNNN01000023_1_42 or FNNN01000027_1_63 or FNNN01000028_1_48 or FNNN01000041_1_21 or FNNN01000051_1_9

28. Digalactosylceramide galactohydrolase (rxn15445_c0), EC 3.2.1.22
   H2O + Digalactosylceramide -> Cerebroside + alpha-D-Galactose  (cytosol)
   Genes: FNNN01000001_1_57 or FNNN01000006_1_125 or FNNN01000008_1_16 or FNNN01000008_1_70 or FNNN01000008_1_82 or FNNN01000009_1_34 or FNNN01000009_1_64 or FNNN01000017_1_53 or FNNN01000017_1_60 or FNNN01000017_1_70 or FNNN01000023_1_42 or FNNN01000027_1_63 or FNNN01000028_1_48 or FNNN01000041_1_21 or FNNN01000051_1_9

29. Digalactosyl-diacylglycerol galactohydrolase (rxn15468_c0), EC 3.2.1.22
   H2O + 2,3-Di-O-acyl-1-O-(6-O-alpha-D-galactosyl-beta-D-galactosyl)-D- glycerol -> beta D-Galactose + MGDG  (cytosol)
   Genes: FNNN01000001_1_57 or FNNN01000006_1_125 or FNNN01000008_1_16 or FNNN01000008_1_70 or FNNN01000008_1_82 or FNNN01000009_1_34 or FNNN01000009_1_64 or FNNN01000017_1_53 or FNNN01000017_1_60 or FNNN01000017_1_70 or FNNN01000023_1_42 or FNNN01000027_1_63 or FNNN01000028_1_48 or FNNN01000041_1_21 or FNNN01000051_1_9

30. Digalactosyl-diacylglycerol galactohydrolase (rxn15469_c0), EC 3.2.1.22
   H2O + 2,3-Di-O-acyl-1-O-(6-O-alpha-D-galactosyl-beta-D-galactosyl)-D- glycerol -> MGDG + alpha-D-Galactose  (cytosol)
   Genes: FNNN01000001_1_57 or FNNN01000006_1_125 or FNNN01000008_1_16 or FNNN01000008_1_70 or FNNN01000008_1_82 or FNNN01000009_1_34 or FNNN01000009_1_64 or FNNN01000017_1_53 or FNNN01000017_1_60 or FNNN01000017_1_70 or FNNN01000023_1_42 or FNNN01000027_1_63 or FNNN01000028_1_48 or FNNN01000041_1_21 or FNNN01000051_1_9

31. R05549 (rxn15541_c0), EC 3.2.1.22
   H2O + Manninotriose -> Melibiose + alpha-D-Galactose  (cytosol)
   Genes: FNNN01000001_1_57 or FNNN01000006_1_125 or FNNN01000008_1_16 or FNNN01000008_1_70 or FNNN01000008_1_82 or FNNN01000009_1_34 or FNNN01000009_1_64 or FNNN01000017_1_53 or FNNN01000017_1_60 or FNNN01000017_1_70 or FNNN01000023_1_42 or FNNN01000027_1_63 or FNNN01000028_1_48 or FNNN01000041_1_21 or FNNN01000051_1_9